Pathway: Biotin metabolism - Streptococcus pneumoniae SPN994039 (serotype 3)
KEGG pathway spno00780
Organism: Streptococcus pneumoniae SPN994039 (serotype 3) (Prokaryotes > Bacteria > Bacilli > Streptococcus)
Projected from a reference pathway through KEGG orthologs, so not all of it need apply to this organism.
Class: Metabolism > Metabolism of cofactors and vitamins

Biotin (vitamin H or vitamin B7) is the essential cofactor of biotin-dependent carboxylases, such as pyruvate carboxylase and acetyl-CoA carboxylase. Mammals cannot synthesize biotin, while in bacteria, fungi, and plants it is synthesized from pimelate thioester through different pathways. In E. coli and many organisms, pimelate thioester is derived from malonyl-ACP. The pathway starts with the methylation to malonyl-ACP methyl ester, followed by the fatty acid chain elongation cycle to form pimeloyl-ACP methyl ester, which is then demethylated to form pimeloyl-ACP. Pimeloyl-ACP is converted to biotin through the final four steps in the biotin bicyclic ring assembly, which are conserved among biotin-producing organisms. In B. subtilis, biotin is derived from pimeloyl-ACP formed by oxidative cleavage of long-chain acyl-ACPs. Some bacteria synthesize biotin from pimeloyl-CoA derived from pimelate. Biotin is covalently attached to biotin-dependent carboxylase by biotin protein ligase, also known as holocarboxylase synthase in mammals, to form an active holocarboxylase. After degradation of the biotinylated carboxylase into biocytin, it is further degraded by biotinidase to release free biotin, which is recycled in holocarboxylase synthesis. Biotin is catabolized by beta-oxidation of the valeric acid side chain or oxidation of sulfur in the heterocyclic ring.

Pimeloyl-ACP biosynthesis, BioC-BioH pathway, malonyl-ACP => pimeloyl-ACP (module M00572, partly present)
1) Malonyl-[acyl-carrier protein] => Malonyl-[acp] methyl ester. Reaction R09543. No gene is listed for this step.
2) Malonyl-[acp] methyl ester => 3-Ketoglutaryl-[acp] methyl ester. Malonyl-[acp] methyl ester + Malonyl-[acyl-carrier protein] <=> 3-Ketoglutaryl-[acp] methyl ester + CO2 + Acyl-carrier protein (R10115, EC 2.3.1.179). Catalysed by 3-oxoacyl-[acyl-carrier-protein] synthase II: fabF (SPN994039_04030).
3) 3-Ketoglutaryl-[acp] methyl ester => 3-Hydroxyglutaryl-[acp] methyl ester. 3-Ketoglutaryl-[acp] methyl ester + NADPH + H+ <=> 3-Hydroxyglutaryl-[acp] methyl ester + NADP+ (R10116, EC 1.1.1.100). Catalysed by 3-oxoacyl-[acyl-carrier protein] reductase: fabG (SPN994039_04020), SPN994039_07090.
4) 3-Hydroxyglutaryl-[acp] methyl ester => Enoylglutaryl-[acp] methyl ester. 3-Hydroxyglutaryl-[acp] methyl ester <=> Enoylglutaryl-[acp] methyl ester + H2O (R10117, EC 4.2.1.59). Catalysed by 3-hydroxyacyl-[acyl-carrier-protein] dehydratase: fabZ (SPN994039_04050).
5) Enoylglutaryl-[acp] methyl ester => Glutaryl-[acp] methyl ester. Reaction R10118. No gene is listed for this step.
6) Glutaryl-[acp] methyl ester => 3-Ketopimeloyl-[acp] methyl ester. Glutaryl-[acp] methyl ester + Malonyl-[acyl-carrier protein] <=> 3-Ketopimeloyl-[acp] methyl ester + CO2 + Acyl-carrier protein (R10119, EC 2.3.1.179). Catalysed by 3-oxoacyl-[acyl-carrier-protein] synthase II: fabF.
7) 3-Ketopimeloyl-[acp] methyl ester => 3-Hydroxypimeloyl-[acp] methyl ester. 3-Ketopimeloyl-[acp] methyl ester + NADPH + H+ <=> 3-Hydroxypimeloyl-[acp] methyl ester + NADP+ (R10120, EC 1.1.1.100). Catalysed by 3-oxoacyl-[acyl-carrier protein] reductase: fabG, SPN994039_07090.
8) 3-Hydroxypimeloyl-[acp] methyl ester => Enoylpimeloyl-[acp] methyl ester. 3-Hydroxypimeloyl-[acp] methyl ester <=> Enoylpimeloyl-[acp] methyl ester + H2O (R10121, EC 4.2.1.59). Catalysed by 3-hydroxyacyl-[acyl-carrier-protein] dehydratase: fabZ.
9) Enoylpimeloyl-[acp] methyl ester => Pimeloyl-[acyl-carrier protein] methyl ester. Reaction R10122. No gene is listed for this step.
10) Pimeloyl-[acyl-carrier protein] methyl ester => Pimeloyl-[acyl-carrier protein]. Reaction R09725. No gene is listed for this step.

Further reactions
Biotin => Biotinyl-5'-AMP. ATP + Biotin <=> Diphosphate + Biotinyl-5'-AMP (R01074, EC 6.3.4.15). Catalysed by BirA family transcriptional regulator, biotin operon repressor / biotin---[acetyl-CoA-carboxylase] ligase: birA (SPN994039_16640).
Biotinyl-5'-AMP => Holo-[carboxylase]. Biotinyl-5'-AMP + Apo-[carboxylase] <=> AMP + Holo-[carboxylase] (R05145, EC 6.3.4.15). Catalysed by BirA family transcriptional regulator, biotin operon repressor / biotin---[acetyl-CoA-carboxylase] ligase: birA.
